Lysine degradation in Bacillus amyloliquefaciens LL3
Subsystem of Path2Models BMID000000140259, a genome-scale metabolic model of Bacillus amyloliquefaciens LL3. It holds 7 reactions and 9 genes.
The model assigns no subsystems; reactions are grouped by the KEGG pathway of their KEGG reaction, so a group may be only a fragment of its pathway. Arrows are two-way because the pipeline did not curate directions.

reaction | equation | compartment | EC | gene rule | PMID
(S)-3-Hydroxybutanoyl-CoA:NAD+ oxidoreductase | H(+) + NADH(2-) + acetoacetyl-CoA(4-) ⇌ (S)-3-hydroxybutanoyl-CoA(4-) + NAD(+) | intracellular | 1.1.1.157, 1.1.1.211, 1.1.1.35 | LL3_03404 or LL3_02602 | -
(S)-3-Hydroxybutanoyl-CoA hydro-lyase | H2O + crotonoyl-CoA(4-) ⇌ (S)-3-hydroxybutanoyl-CoA(4-) | intracellular | 4.2.1.-, 4.2.1.116, 4.2.1.17, 4.2.1.55 | LL3_02941 | -
Acetyl-CoA:acetyl-CoA C-acetyltransferase | CoA + acetoacetyl-CoA(4-) ⇌ 2 acetyl-CoA(4-) | intracellular | 2.3.1.16, 2.3.1.9 | LL3_01121 or LL3_02603 | -
D-Lysine:2-oxocarboxylate aminotransferase | a 2-oxocarboxylate + D-lysinium(1+) ⇌ a D-amino acid + 6-amino-2-oxohexanoic acid zwitterion | intracellular | 2.6.1.21 | LL3_01047 | -
2-Oxoadipate:lipoamde 2-oxidoreductase(decarboxylating and acceptor-succinylating) | 2 H(+) + 2-oxoadipate(2-) + Enzyme N6-(lipoyl)lysine ⇌ CO(2) + [Dihydrolipoyllysine-residue succinyltransferase] S-glutaryldihydrolipoyllysine | intracellular | 1.2.4.2 | LL3_02109 | -
Glutaryl-CoA:dihydrolipoamide S-succinyltransferase | dihydrolipoylprotein + glutaryl-CoA(5-) ⇌ CoA + [Dihydrolipoyllysine-residue succinyltransferase] S-glutaryldihydrolipoyllysine | intracellular | 2.3.1.61 | LL3_02108 | -
L-lysine,NADPH:oxygen oxidoreductase (6-hydroxylating) | H2O + N(6)-hydroxy-L-lysine zwitterion + NADP(+) ⇌ dioxygen + NADPH + L-lysinium(1+) | intracellular | 1.14.13.59 | LL3_01069 | -